Sucrose Metabolism in Pseudomonas putida KT2440
Subsystem of Pseudomonas putida KT2440 SEED model (ModelSEED/ProjectNotebooks), a genome-scale metabolic model of Pseudomonas putida KT2440. It holds 3 reactions and 2 genes.

- ATP + beta-D-Glucose ⇌ ADP + beta-D-Glucose 6-phosphate in the cytosol. ATP:D-glucose 6-phosphotransferase (EC 2.7.1.1), encoded by peg.1002.
- UTP + Glucose-1-phosphate ⇌ PPi + UDP-glucose in the cytosol. UTP:alpha-D-glucose-1-phosphate uridylyltransferase (EC 2.7.7.9), encoded by peg.3781.
- ATP + D-Glucose ⇌ ADP + D-glucose-6-phosphate in the cytosol. ATP:D-glucose 6-phosphotransferase (EC 2.7.1.1), encoded by peg.1002.

Genes: peg.1002, peg.3781